Mismatch repair - Clostridium botulinum F 230613
KEGG pathway cbm03430
Organism: Clostridium botulinum F 230613 (Prokaryotes > Bacteria > Clostridia > Clostridium)
The steps and any description are KEGG's general ones. This genome's genes are matched to them by orthology.
Class: Genetic Information Processing > Replication and repair

[Genes]
* mutS (CBF_1774): DNA mismatch repair protein MutS [K03555]
* CBF_0680: MutS domain protein [K07456]
* CBF_3170: MutS2 family protein [K07456]
* CBF_1773: DNA mismatch repair protein MutL [K03572]
* CBF_1489: hypothetical protein [K03657; EC 5.6.2.4]
* CBF_3496: putative helicase [K03657; EC 5.6.2.4]
* xseA (CBF_1932): exodeoxyribonuclease VII, large subunit [K03601; EC 3.1.11.6]
* xseB (CBF_1931): exodeoxyribonuclease VII, small subunit [K03602; EC 3.1.11.6]
* recJ (CBF_2806): single-stranded-DNA-specific exonuclease RecJ [K07462; EC 3.1.-.-]
* CBF_0439: single-strand binding domain protein [K03111]
* ssb (CBF_3821): single-strand binding protein [K03111]
* dnaE (CBF_3541): DNA polymerase III, alpha subunit [K02337; EC 2.7.7.7]
* polC (CBF_2469): DNA polymerase III, alpha subunit, Gram-positive type [K03763; EC 2.7.7.7]
* dnaN (CBF_0002): DNA polymerase III, beta subunit [K02338; EC 2.7.7.7]
* dnaX (CBF_0037): DNA polymerase III, gamma and tau subunit [K02343; EC 2.7.7.7]
* CBF_0087: putative DNA polymerase III, delta prime subunit [K02341; EC 2.7.7.7]
* CBF_0297: exonuclease, DNA polymerase III, epsilon subunit family [K02342; EC 2.7.7.7]
* ligA (CBF_3422): DNA ligase, NAD-dependent [K01972; EC 6.5.1.2]
